Membrane bioenergetics in Bacillus subtilis subsp. subtilis str. 168
Subsystem of hh2_transposed_filled_constrained (YahyaFarooqi/AntiGEM), a genome-scale metabolic model of Bacillus subtilis subsp. subtilis str. 168. It holds 3 reactions and 10 genes.
The model file names no subsystems; reactions are grouped by the subsystem or pathway that their identifiers have in BiGG, VMH, KEGG or MetaCyc, so a group may be only a fragment of its pathway.

1. Cytochrome c reductase  menaquinol 7 3 protons
   2 Ferricytochrome c C42H50FeN8O6S2 [cytosol] + H+ [cytosol] + Menaquinol 7 [cytosol] -> 2 Ferrocytochrome c C42H50FeN8O6S2 [cytosol] + 3 H+ [extracellular space] + Menaquinone 7 [cytosol]
   Genes: qcrA [BSU22560] and qcrB [BSU22550] and qcrC [BSU22540]
   MetaNetX MNXR138193

2. Cytochrome c oxidase  He   2, EC 1.9.3.1
   2 Ferrocytochrome c C42H50FeN8O6S2 [cytosol] + 6 H+ [cytosol] + 0.5 O2 [cytosol] -> 2 Ferricytochrome c C42H50FeN8O6S2 [cytosol] + H2O [cytosol] + 4 H+ [extracellular space]
   Genes: ctaC [BSU14890] and ctaD [BSU14900] and ctaE [BSU14910] and ctaF [BSU14920]
   MetaNetX MNXR138190

3. NADH dehydrogenase  Menaquinone 7  no proton
   H+ + Menaquinone 7 + NADH -> Menaquinol 7 + NAD+  (cytosol)
   Genes: yutJ [BSU32200] or ndh [BSU12290] or yumB [BSU32100]
   Rhea 35562, 35559; MetaNetX MNXR101871

Genes: qcrA, qcrB, qcrC, ctaC, ctaD, ctaE, ctaF, yutJ, ndh, yumB